A KEGG organism pathway
Organism: Pseudonocardia sp. EC080625-04 (Prokaryotes > Bacteria > Actinomycetota > Pseudonocardia)
Genes are placed on KEGG's reference pathway by orthology. The organism may not use every step.

## Reactions
- 2-Bromomaleylacetate => 2-Maleylacetate. 2-Bromomaleylacetate + NADH + H+ <=> 2-Maleylacetate + NAD+ + Bromide (R07781, EC 1.3.1.32). Catalysed by maleylacetate reductase: FRP1_17125.
- Bromoxynil => 3,5-Dibromo-4-hydroxybenzamide. Bromoxynil + H2O <=> 3,5-Dibromo-4-hydroxybenzamide (R07780, EC 4.2.1.84). Catalysed by nitrile hydratase subunit alpha: FRP1_06445, FRP1_11845, FRP1_22640; nitrile hydratase subunit beta: FRP1_11850, FRP1_06440, FRP1_22645.
- 2-Fluorobenzoate => 2-Fluorocyclohexadiene-cis,cis-1,2-diol-1-carboxylate. 2-Fluorobenzoate + NADH + H+ + Oxygen <=> 2-Fluorocyclohexadiene-cis,cis-1,2-diol-1-carboxylate + NAD+ (R08100, EC 1.14.12.10). Catalysed by benzoate/toluate 1,2-dioxygenase subunit alpha: FRP1_13045; benzoate/toluate 1,2-dioxygenase subunit beta: FRP1_13040; benzoate/toluate 1,2-dioxygenase reductase component: FRP1_13035.
- 2-Fluorobenzoate => 6-Fluorocyclohexadiene-cis,cis-1,2-diol-1-carboxylate. 2-Fluorobenzoate + NADH + H+ + Oxygen <=> 6-Fluorocyclohexadiene-cis,cis-1,2-diol-1-carboxylate + NAD+ (R08101, EC 1.14.12.10). Catalysed by benzoate/toluate 1,2-dioxygenase subunit alpha: FRP1_13045; benzoate/toluate 1,2-dioxygenase subunit beta: FRP1_13040; benzoate/toluate 1,2-dioxygenase reductase component: FRP1_13035.
- 3-Fluorocatechol => 2-Fluoro-cis,cis-muconate. 3-Fluorocatechol + Oxygen <=> 2-Fluoro-cis,cis-muconate (R08114, EC 1.13.11.1). Catalysed by catechol 1,2-dioxygenase: FRP1_13060.
- 5-Fluoromuconolactone => 2-Maleylacetate. 5-Fluoromuconolactone + H2O <=> 2-Maleylacetate + Hydrofluoric acid (R08120, EC 3.1.1.45). Catalysed by carboxymethylenebutenolidase: FRP1_01215, FRP1_00175, FRP1_14875, FRP1_25410, FRP1_15235, FRP1_22245.
- 4-Fluorocatechol => 3-Fluoro-cis,cis-muconate. 4-Fluorocatechol + Oxygen <=> 3-Fluoro-cis,cis-muconate (R08115, EC 1.13.11.1). Catalysed by catechol 1,2-dioxygenase: FRP1_13060.
- 4-Fluoromuconolactone => 2-Maleylacetate. 4-Fluoromuconolactone + H2O <=> 2-Maleylacetate + Hydrofluoric acid (R08121, EC 3.1.1.45). Catalysed by carboxymethylenebutenolidase: FRP1_01215, FRP1_00175, FRP1_14875, FRP1_25410, FRP1_15235, FRP1_22245.
- 3-Fluorobenzoate => 3-Fluorocyclohexadiene-cis,cis-1,2-diol-1-carboxylate. 3-Fluorobenzoate + NADH + Oxygen + H+ <=> 3-Fluorocyclohexadiene-cis,cis-1,2-diol-1-carboxylate + NAD+ (R08108, EC 1.14.12.10). Catalysed by benzoate/toluate 1,2-dioxygenase subunit alpha: FRP1_13045; benzoate/toluate 1,2-dioxygenase subunit beta: FRP1_13040; benzoate/toluate 1,2-dioxygenase reductase component: FRP1_13035.
- 3-Fluorobenzoate => 5-Fluorocyclohexadiene-cis,cis-1,2-diol-1-carboxylate. 3-Fluorobenzoate + NADH + H+ + Oxygen <=> 5-Fluorocyclohexadiene-cis,cis-1,2-diol-1-carboxylate + NAD+ (R08109, EC 1.14.12.10). Catalysed by benzoate/toluate 1,2-dioxygenase subunit alpha: FRP1_13045; benzoate/toluate 1,2-dioxygenase subunit beta: FRP1_13040; benzoate/toluate 1,2-dioxygenase reductase component: FRP1_13035.
- 4-Fluorobenzoate => 4-Fluorocyclohexadiene-cis,cis-1,2-diol-1-carboxylate. 4-Fluorobenzoate + NADH + H+ + Oxygen <=> 4-Fluorocyclohexadiene-cis,cis-1,2-diol-1-carboxylate + NAD+ (R08110, EC 1.14.12.10). Catalysed by benzoate/toluate 1,2-dioxygenase subunit alpha: FRP1_13045; benzoate/toluate 1,2-dioxygenase subunit beta: FRP1_13040; benzoate/toluate 1,2-dioxygenase reductase component: FRP1_13035.

The pathway described above: Fluorobenzoate degradation - Pseudonocardia sp. EC080625-04
KEGG pathway psee00364
Class: Metabolism > Xenobiotics biodegradation and metabolism
